allOutput (diCenzo-GC/S_meliloti_pSymA_swapping): Pentose and glucuronate interconversions
Organism: an organism or community that the file does not name
16 reactions and 23 genes.
The model file names no subsystems; reactions are grouped by the subsystem or pathway that their identifiers have in BiGG, VMH, KEGG or MetaCyc, so a group may be only a fragment of its pathway.

1. 2,5-dioxopentanoate:NADP+ 5-oxidoreductase (rxn00196_c0), EC 1.2.1.26, 1.2.1.3
   NADP + H2O + 2,5-Dioxopentanoate => NADPH + 2 H+ + 2-Oxoglutarate  (cytosol)
   Genes: smb20262 or smb20891

2. UTP:alpha-D-glucose-1-phosphate uridylyltransferase (rxn00213_c0), EC 2.7.7.9
   UTP + Glucose-1-phosphate <=> PPi + UDP-glucose  (cytosol)
   Genes: (smc04023 or smb20960) or ((smc04023))

3. UDPglucose:NAD+ oxidoreductase (rxn00211_c0), EC 1.1.1.22
   2 NAD + H2O + UDP-glucose <=> 2 NADH + 3 H+ + UDPglucuronate  (cytosol)
   Genes: (smb21051 or smb21256 or smc02641) or (smc02641)

4. D-Xylose ketol-isomerase (rxn01044_c0), EC 5.3.1.5
   Xylose <=> D-Lyxulose  (cytosol)
   Genes: smc03163 or (smc03163)

5. ATP:D-xylulose 5-phosphotransferase (rxn01199_c0), EC 2.7.1.17
   ATP + D-Lyxulose <=> ADP + D-Xylulose5-phosphate  (cytosol)
   Genes: (smc03164 or smc02334) or ((smc03164 or smc02334))

6. Xylitol:NAD+ 2-oxidoreductase (D-xylulose-forming) (rxn01385_c0), EC 1.1.1.9
   NAD + Xylitol <=> NADH + H+ + D-Lyxulose  (cytosol)
   Genes: smc01992 or (smc01992)

7. D-arabinitol:NAD 4-oxidoreductase (rxn03883_c0), EC 1.1.1.11
   NAD + D-Lyxitol <=> NADH + H+ + D-Lyxulose  (cytosol)
   Genes: smc01500 or smc01500

8. D-Glucuronate ketol-isomerase (rxn01080_c0), EC 5.3.1.12
   Glucuronate <=> D-Fructuronate  (cytosol)
   Genes: smb21354

9. D-Mannonate:NAD+ 5-oxidoreductase (rxn01775_c0), EC 1.1.1.57
   NAD + D-Mannonate <=> NADH + H+ + D-Fructuronate  (cytosol)
   Genes: smb20749

10. ATP:D-ribulose 5-phosphotransferase (rxn01114_c0), EC 2.7.1.16, 2.7.1.47
   ATP + D-Ribulose <=> ADP + D-Ribulose5-phosphate  (cytosol)
   Genes: (smc01503 or smb20852 or smc01618) or ((smc01503 or smc01618))

11. D-Altronate hydro-lyase (rxn01122_c0), EC 4.2.1.7
   D-Altronate => H2O + 2-keto-3-deoxygluconate  (cytosol)
   Genes: smc02776 or (smc02776)

12. ATP:L-rhamnulose 1-phosphotransferase (rxn01390_c0), EC 2.7.1.5
   ATP + L-Lyxulose <=> ADP + L-Xylulose 1-phosphate  (cytosol)
   Genes: smb20489

13. D-Galacturonate ketol-isomerase (rxn01457_c0), EC 5.3.1.12
   D-Galacturonate <=> D-Tagaturonate  (cytosol)
   Genes: smb21354

14. D-Xylonate hydro-lyase (rxn01753_c0), EC 4.2.1.82
   D-Xylonate => H2O + 2-Dehydro-3-deoxy-D-xylonate  (cytosol)
   Genes: Annotated_BL225C.CDS.11065

15. ATP:L-ribulose 5-phosphotransferase (rxn01763_c0), EC 2.7.1.16
   ATP + L-Ribulose <=> ADP + L-ribulose-5-phosphate  (cytosol)
   Genes: smb20852

16. D-mannonate hydro-lyase (rxn03885_c0), EC 4.2.1.8
   D-Mannonate => H2O + 2-keto-3-deoxygluconate  (cytosol)
   Genes: smb20446 or ((Annotated_BL225C.CDS.11420 or Annotated_BL225C.CDS.10806))

Genes: smb20262, smb20891, smb21051, smb21256, smc02641, smc04023, smb20960, smc03163, smb21354, smc01503, smb20852, smc01618, smc02776, smc03164, smc02334, smc01992, smb20489, Annotated_BL225C.CDS.11065, smb20749, smc01500, smb20446, Annotated_BL225C.CDS.11420, Annotated_BL225C.CDS.10806